SRR9220281.asm1 (Gibbons-Lab/2021_microbiome_course_data): Pyruvate metabolism
Organism: an organism or community that the file does not name
16 reactions and 28 genes.
The model file names no subsystems; reactions are grouped by the subsystem or pathway that their identifiers have in BiGG, VMH, KEGG or MetaCyc, so a group may be only a fragment of its pathway.

1. Acetate kinase (ACKr), EC 2.7.2.1, 2.7.2.15
   Acetate + ATP <=> Acetyl phosphate + ADP  (cytosol)
   Genes: k141_1_79 or k141_74_6
   Rhea 11352, 11353; KEGG R00315; MetaNetX MNXR95269

2. Phosphotransacetylase (PTAr), EC 2.3.1.8
   Acetyl-CoA + Phosphate <=> Acetyl phosphate + CoA  (cytosol)
   Genes: k141_26_83 or k141_74_7
   Rhea 19521, 19522; KEGG R00230; MetaNetX MNXR103319

3. Aldose reductase (acetol) (ALR3)
   Acetol cytosol + H+ + NADPH => (S)-Propane-1,2-diol + NADP+  (cytosol)
   Genes: k141_13_51 or k141_56_43
   MetaNetX MNXR95789

4. L LACD (L_LACD)
   2 Ferricytochrome c C42H52FeN8O6S2 + L-Lactate => 2 Ferrocytochrome c C42H53FeN8O6S2 + Pyruvate  (cytosol)
   Genes: k141_12_26
   MetaNetX MNXR101095

5. D-lactate dehydrogenase (LDH_D), EC 1.1.1.28
   D-Lactate + NAD+ <=> H+ + NADH + Pyruvate  (cytosol)
   Genes: k141_76_88
   Rhea 16369, 16370; KEGG R00704; MetaNetX MNXR101037

6. Pyruvate formate lyase (PFL), EC 2.3.1.54
   CoA + Pyruvate => Acetyl-CoA + Formate  (cytosol)
   Genes: k141_17_104 or k141_74_63 or k141_74_64 or (k141_17_103 and k141_17_104) or (k141_74_63 and k141_74_64) or (k141_17_104 and k141_74_63 and k141_74_64)
   Rhea 11844, 11845; KEGG R00212; MetaNetX MNXR102514

7. Acetaldehyde dehydrogenase (acetylating) (ACALD), EC 1.2.1.10
   Acetaldehyde + CoA + NAD+ <=> Acetyl-CoA + H+ + NADH  (cytosol)
   Genes: k141_2_40 or k141_74_43
   Rhea 23288, 23289; KEGG R00228; MetaNetX MNXR95210

8. Pyruvate flavodoxin oxidoreductase (PFOR), EC 1.2.7.-, 1.2.7.1
   CoA + Flavodoxin (oxidized) - obsolete + H+ + Pyruvate => Acetyl-CoA + CO2 + Flavodoxin (reduced) - obsolete  (cytosol)
   Genes: k141_54_25
   KEGG R10866; MetaNetX MNXR102515

9. Sodium transport out via ABC system (NAabcO), EC 3.6.3.15, 3.6.3.7
   ATP [cytosol] + H2O [cytosol] + Sodium [cytosol] => ADP [cytosol] + H+ [cytosol] + Sodium [extracellular space] + Phosphate [cytosol]
   Genes: k141_62_37 or (k141_65_186 and k141_65_190 and k141_65_191 and k141_65_192)
   Rhea 14633, 14634; MetaNetX MNXR101802

10. Oxaloacetate decarboxylase (OAADC), EC 1.1.1.38, 1.1.1.40, 4.1.1.3
   H+ + Oxaloacetate => CO2 + Pyruvate  (cytosol)
   Genes: k141_26_83 or (k141_56_56 and k141_56_57)
   Rhea 15641, 15642; KEGG R00217; MetaNetX MNXR102097

11. Oxaloacetate decarboxylase sodium pump (OAADCS)
   H+ [cytosol] + 2 Sodium [cytosol] + Oxaloacetate [cytosol] => CO2 [cytosol] + 2 Sodium [periplasm] + Pyruvate [cytosol]
   Genes: k141_56_56 and k141_56_57
   MetaNetX MNXR102098

12. PANO
   H2O + Methylglyoxal + NAD+ => 2 H+ + NADH + Pyruvate  (cytosol)
   Genes: k141_63_68

13. Alcohol dehydrogenase  reverse rxn  acetaldehyde   ethanol (ALCD2ir), EC 1.1.1.1, 1.1.1.71
   Acetaldehyde + H+ + NADH <=> Ethanol + NAD+  (cytosol)
   Genes: k141_63_67
   Rhea 25290, 25291; KEGG R00754; MetaNetX MNXR95725

14. Alcohol dehydrogenase (ethanol) (ALCD2x), EC 1.1.1.1, 1.1.1.71
   Ethanol + NAD+ <=> Acetaldehyde + H+ + NADH  (cytosol)
   Genes: k141_13_51 or k141_2_40 or k141_63_67 or k141_72_7 or k141_74_43
   Rhea 25290, 25291; KEGG R00754; MetaNetX MNXR95725

15. MLG
   Reduced glutathione + H+ + Methylglyoxal => S-lactoyl-glutathione  (cytosol)
   Genes: k141_26_43 or k141_2_9

16. SLGH
   H2O + S-lactoyl-glutathione => Reduced glutathione + 2 H+ + D-Lactate  (cytosol)
   Genes: k141_16_85